Terpenoid backbone biosynthesis in Desulforamulus reducens
Subsystem of 59610.0 (lanl/friendlyNets), a genome-scale metabolic model of Desulforamulus reducens. It holds 15 reactions and 10 genes.
The model file names no subsystems; reactions are grouped by the subsystem or pathway that their identifiers have in BiGG, VMH, KEGG or MetaCyc, so a group may be only a fragment of its pathway.

- 2-C-methyl-D-erythritol4-phosphate + NADP <-> 1-deoxy-D-xylulose5-phosphate + NADPH + H+ in the cytosol. 1-Deoxy-D-xylulose-5-phosphate isomeroreductase (EC 1.1.1.267), encoded by ABO50488.1.
- CTP + 2-C-methyl-D-erythritol4-phosphate -> PPi + 4--cytidine5-diphospho-2-C-methyl-D-erythritol in the cytosol. CTP: 2-C-Methyl-D-erythritol 4-phosphate cytidylyltransferase (EC 2.7.7.60), encoded by ABO48736.1.
- 4--cytidine5-diphospho-2-C-methyl-D-erythritol + ATP -> ADP + H+ + 2-phospho-4--cytidine5-diphospho-2-C-methyl-D-erythritol in the cytosol. ATP:4-(Cytidine 5'-diphospho)-2-C-methyl-D-erythritol 2-phosphotransferase (EC 2.7.1.148), encoded by ABO48644.1.
- 2-phospho-4--cytidine5-diphospho-2-C-methyl-D-erythritol <-> 2-C-methyl-D-erythritol2-4-cyclodiphosphate + CMP in the cytosol. 2-Phospho-4-(cytidine 5'-diphospho)-2-C-methyl-D-erythritol CMP-lyase (cyclizing) (EC 4.6.1.12), encoded by ABO48737.1.
- 2 H+ + 2-C-methyl-D-erythritol2-4-cyclodiphosphate + 2 Reducedferredoxin -> H2O + 1-Hydroxy-2-methyl-2-butenyl 4-diphosphate + 2 Oxidizedferredoxin in the cytosol. (E)-4-hydroxy-3-methylbut-2-en-1-yl-diphosphate:oxidized ferredoxinoxidoreductase (hydrating) (EC 1.17.7.1), no gene assigned.
- 1-Hydroxy-2-methyl-2-butenyl 4-diphosphate + NADH + H+ -> H2O + NAD + DMAPP in the cytosol. 1-hydroxy-2-methyl-2-(E)-butenyl 4-diphosphate reductase (dmpp) (EC 1.17.1.2), encoded by ABO49688.1.
- Isopentenyldiphosphate <-> DMAPP in the cytosol. Isopentenyl-diphosphate delta3-delta2-isomerase (EC 5.3.3.2), encoded by ABO49020.1.
- Isopentenyldiphosphate + DMAPP -> PPi + H+ + Geranyldiphosphate in the cytosol. Dimethylallyl-diphosphate:isopentenyl-diphosphate (EC 2.5.1.1), no gene assigned.
- Geranyldiphosphate + Isopentenyldiphosphate -> PPi + H+ + Farnesyldiphosphate in the cytosol. Geranyl-diphosphate:isopentenyl-diphosphate geranyltrans-transferase (EC 2.5.1.10), encoded by ABO49611.1.
- 4 Isopentenyldiphosphate + Farnesyldiphosphate -> 4 PPi + 4 H+ + all-trans-Heptaprenyl diphosphate in the cytosol. (2E,6E)-farnesyl-diphosphate:isopentenyl-diphosphate farnesyltranstransferase (adding 4 isopentenyl units) (EC 2.5.1.30), encoded by ABO50699.1 or ABO50683.1.
- NADPH + H+ + 1-Hydroxy-2-methyl-2-butenyl 4-diphosphate -> H2O + NADP + Isopentenyldiphosphate in the cytosol. isopentenyl-diphosphate:NAD(P)+ oxidoreductase (EC 1.17.1.2), encoded by ABO49688.1.
- 7 Isopentenyldiphosphate + trans,trans,cis-Geranylgeranyl diphosphate -> 7 PPi + 7 H+ + Bactoprenyl diphosphate in the cytosol. (2E,6E)-farnesyl-diphosphate:isopentenyl-diphosphate cistransferase (adding 8 isopentenyl units) (EC 2.5.1.31), no gene assigned.
- 5-phosphomevalonate + ATP + H+ -> 5-diphosphomevalonate + ADP in the cytosol. ATP:(R)-5-phosphomevalonate phosphotransferase (EC 2.7.4.2), encoded by ABO48630.1.
- Protein C-terminal S-farnesyl-L-cysteine methyl ester + S-Adenosyl-homocysteine -> Protein C-terminal S-farnesyl-L-cysteine + S-Adenosyl-L-methionine in the cytosol. S-Adenosyl-L-methionine:protein-C-terminal-S-farnesyl-L-cysteine O-methyltransferase (EC 2.1.1.100), no gene assigned.
- H+ + Methanol + Protein C-terminal S-farnesyl-L-cysteine -> H2O + Protein C-terminal S-farnesyl-L-cysteine methyl ester in the cytosol. prenylcycteine methylesterase (EC 3.1.1.-), no gene assigned.

Genes: ABO50488.1, ABO49020.1, ABO48737.1, ABO48644.1, ABO49688.1, ABO48736.1, ABO48630.1, ABO49611.1, ABO50699.1, ABO50683.1